One subsystem of AGORA2 Streptococcus dysgalactiae subsp equisimilis RE378, a genome-scale metabolic model of Streptococcus dysgalactiae subsp equisimilis RE378, version 2.01: 6 reactions.

- ATP + Cobinamide + proton <=> Adenosyl cobinamide + triphosphate(5-) in the cytosol. Cobinamide adenyltransferase (EC 2.5.1.17), no gene assigned.
- Adenosyl cobinamide + ATP => Adenosyl cobinamide phosphate + ADP + proton in the cytosol. Adenosyl cobinamide kinase (EC 2.7.1.156), no gene assigned.
- Adenosyl cobinamide phosphate + GTP + proton => Adenosine-GDP-cobinamide + Diphosphate in the cytosol. Adenosyl cobinamide phosphate guanyltransferase (EC 2.7.1.156), no gene assigned.
- Adenosine-GDP-cobinamide + N1-(alpha-D-ribosyl)-5,6-dimethylbenzimidazole => Adenosylcobalamin + GMP + proton in the cytosol. Adenosylcobalamin 5-phosphate synthase (EC 3.1.3.73), no gene assigned.
- 2 S-Adenosyl-L-methionine + Coproporphyrinogen III => 2 Carbon dioxide + 2 5-Deoxyadenosine + 2 L-methionine + Protoporphyrinogen IX in the cytosol. Oxygen Independent coproporphyrinogen-III oxidase (EC 1.3.99.22), no gene assigned.
- N1-(5-Phospho-alpha-D-ribosyl)-5,6-dimethylbenzimidazole + Water => hydrogenphosphate + N1-(alpha-D-ribosyl)-5,6-dimethylbenzimidazole in the cytosol. alpha-ribazole 5-phosphate phosphatase (EC 3.1.3.-), no gene assigned.

Subsystem: Vitamin B12 metabolism